AGORA2 Enterococcus faecium VRE 84: genome-scale metabolic model of Enterococcus faecium VRE 84 (version 2.01)
AGORA2 reconstructs the metabolism of human-associated microbes: drafts from KBase/ModelSEED refined with the DEMETER pipeline (Heinken et al. 2023, PMID 36658342).

The model has 1895 reactions, 1596 metabolites and 795 genes. Metabolites by compartment: cytosol 1125, extracellular space 471.

Subsystems (reactions, genes):
- Exchange/demand reaction: 484, 120
- Transport, extracellular: 483, 206
- Drug metabolism: 174, 3
- Glycerophospholipid metabolism: 112, 21
- Fatty acid synthesis: 101, 8
- Cell wall biosynthesis: 57, 25
- Nucleotide interconversion: 57, 31
- Glycolysis/gluconeogenesis: 29, 42
- Pentose phosphate pathway: 23, 22
- Pyrimidine synthesis: 22, 16
- Ubiquinone and other terpenoid-quinone biosynthesis: 19, 2
- Pyruvate metabolism: 18, 21
- Peptide metabolism: 18, 3
- Aminosugar metabolism: 14, 14
- Arginine and proline metabolism: 12, 13
- Terpenoid backbone biosynthesis: 12, 4
- Pentose and glucuronate interconversions: 11, 15
- Purine synthesis: 11, 12
- Methionine and cysteine metabolism: 11, 17
- Phenylalanine metabolism: 11, 14
- Folate metabolism: 11, 15
- Fructose and mannose metabolism: 11, 13
- Galactose metabolism: 10, 14
- Starch and sucrose metabolism: 10, 13
- NAD metabolism: 10, 8
- CoA synthesis: 9, 10
- Plant polysaccharide degradation: 8, 7
- Glycine, serine, alanine, and threonine metabolism: 8, 8
- Lysine metabolism: 7, 6
- Purine catabolism: 7, 6
- Valine, leucine, and isoleucine metabolism: 7, 4
- Pyrimidine catabolism: 7, 6
- Citric acid cycle: 7, 6
- Vitamin B12 metabolism: 6, 0
- Alanine and aspartate metabolism: 6, 8
- Reactions with no subsystem: 6, 6
- Tyrosine metabolism: 5, 9
- Glutamate metabolism: 5, 5
- Squalene and cholesterol synthesis: 5, 5
- Thiamine metabolism: 5, 6
- Propanoate metabolism: 4, 5
- Nucleotide salvage pathway: 4, 4
- Glutathione metabolism: 4, 5
- Cholesterol metabolism: 4, 4
- Vitamin B6 metabolism: 4, 5
- Vitamin B2 metabolism: 4, 7
- Bile acid metabolism: 4, 3
- Glyoxylate and dicarboxylate metabolism: 3, 2
- Inositol phosphate metabolism: 3, 1
- ROS detoxification: 3, 3
- Benzoate degradation: 2, 2
- Butanoate metabolism: 2, 1
- Fatty acid oxidation: 2, 4
- Nucleotide sugar metabolism: 2, 2
- Urea cycle: 2, 1
- Lipopolysaccharide biosynthesis: 2, 2
- Others: 2, 5
- Phosphonate and phosphinate metabolism: 1, 1
- Ascorbate and aldarate metabolism: 1, 1
- Biotin metabolism: 1, 3
- Heme synthesis: 1, 1
- Heparan sulfate degradation: 1, 2
- tRNA Charging: 1, 1
- Miscellaneous: 1, 0
- Histidine metabolism: 1, 2
- Selenoamino acid metabolism: 1, 2
- Biosynthesis of siderophore group nonribosomal peptides: 1, 2
- Aminophosphonate metabolism: 1, 1
- Oxidative phosphorylation: 1, 1
- Lipoate metabolism: 1, 1
- Sulfur metabolism: 1, 2
- Unassigned: 1, 3